Pathway: One carbon pool by folate - Erwinia amylovora CFBP1430
KEGG pathway eam00670
Organism: Erwinia amylovora CFBP1430 (Prokaryotes > Bacteria > Enterobacteria > Erwinia)
Genes are placed on KEGG's reference pathway by orthology. The organism may not use every step.
Class: Metabolism > Metabolism of cofactors and vitamins

[C1-unit interconversion, prokaryotes (module M00140, partly present)]
1) Tetrahydrofolate <=> 5,10-Methylenetetrahydrofolate. 5,10-Methylenetetrahydrofolate + Glycine + H2O <=> Tetrahydrofolate + L-Serine (R00945, EC 2.1.2.1). Catalysed by glycine hydroxymethyltransferase: glyA (EAMY_2604).
2) 5,10-Methylenetetrahydrofolate <=> 5,10-Methenyltetrahydrofolate. 5,10-Methylenetetrahydrofolate + NADP+ <=> 5,10-Methenyltetrahydrofolate + NADPH (R01220, EC 1.5.1.5). Catalysed by methylenetetrahydrofolate dehydrogenase (NADP+) / methenyltetrahydrofolate cyclohydrolase: folD (EAMY_1056).
3) 5,10-Methenyltetrahydrofolate <=> 10-Formyltetrahydrofolate. 5,10-Methenyltetrahydrofolate + H2O <=> 10-Formyltetrahydrofolate + H+ (R01655, EC 3.5.4.9). Catalysed by methylenetetrahydrofolate dehydrogenase (NADP+) / methenyltetrahydrofolate cyclohydrolase: folD.
4) 10-Formyltetrahydrofolate <=> Tetrahydrofolate. Reaction R00943. No gene is listed for this step.

[Further reactions]
Tetrahydrofolate <=> 5,10-Methylenetetrahydrofolate. [Protein]-S8-aminomethyldihydrolipoyllysine + Tetrahydrofolate <=> Dihydrolipoylprotein + 5,10-Methylenetetrahydrofolate + Ammonia (R04125, EC 2.1.2.10). Catalysed by glycine cleavage system T protein (aminomethyltransferase): gcvT (EAMY_0640).
5,10-Methylenetetrahydrofolate <=> Dihydrofolate. dUMP + 5,10-Methylenetetrahydrofolate <=> Dihydrofolate + dTMP (R02101, EC 2.1.1.45). Catalysed by thymidylate synthase: thyA (EAMY_0703).
Dihydrofolate <=> Tetrahydrofolate. Tetrahydrofolate + NAD+ <=> Dihydrofolate + NADH + H+ (R00936, EC 1.5.1.3). Catalysed by dihydrofolate reductase: folA (EAMY_2929).
Dihydrofolate <=> Tetrahydrofolate. Tetrahydrofolate + NADP+ <=> Dihydrofolate + NADPH + H+ (R00939, EC 1.5.1.3). Catalysed by dihydrofolate reductase: folA.
5,10-Methylenetetrahydrofolate => 5-Methyltetrahydrofolate. 5-Methyltetrahydrofolate + NAD+ <=> 5,10-Methylenetetrahydrofolate + NADH + H+ (R07168, EC 1.5.1.54). Catalysed by methylenetetrahydrofolate reductase (NADH): metF (EAMY_0141).
5,10-Methenyltetrahydrofolate => Folinic acid. Folinic acid <=> 5,10-Methenyltetrahydrofolate + H2O (R02300, EC 2.1.2.10). Catalysed by glycine cleavage system T protein (aminomethyltransferase): gcvT.
Folinic acid => 5,10-Methenyltetrahydrofolate. ATP + Folinic acid + H+ <=> ADP + Orthophosphate + 5,10-Methenyltetrahydrofolate (R02301, EC 6.3.3.2). Catalysed by 5-formyltetrahydrofolate cyclo-ligase: ygfA (EAMY_0633).
5,10-Methenyltetrahydrofolate => Tetrahydrofolate. 5'-Phosphoribosylglycinamide + 5,10-Methenyltetrahydrofolate + H2O <=> 5'-Phosphoribosyl-N-formylglycinamide + Tetrahydrofolate (R04326, EC 2.1.2.2). Catalysed by phosphoribosylglycinamide formyltransferase 1: purN (EAMY_2543).
10-Formyltetrahydrofolate => Tetrahydrofolate. 10-Formyltetrahydrofolate + H2O <=> Formate + Tetrahydrofolate (R00944, EC 3.5.1.10). Catalysed by formyltetrahydrofolate deformylase: purU (EAMY_1965).
10-Formyltetrahydrofolate => Tetrahydrofolate. L-Methionyl-tRNA + 10-Formyltetrahydrofolate <=> Tetrahydrofolate + N-Formylmethionyl-tRNA (R03940, EC 2.1.2.9). Catalysed by methionyl-tRNA formyltransferase: fmt (EAMY_3351).
10-Formyltetrahydrofolate <=> Tetrahydrofolate. 10-Formyltetrahydrofolate + 5'-Phosphoribosylglycinamide <=> Tetrahydrofolate + 5'-Phosphoribosyl-N-formylglycinamide (R04325, EC 2.1.2.2). Catalysed by phosphoribosylglycinamide formyltransferase 1: purN.
10-Formyltetrahydrofolate <=> Tetrahydrofolate. 10-Formyltetrahydrofolate + 1-(5'-Phosphoribosyl)-5-amino-4-imidazolecarboxamide <=> Tetrahydrofolate + 1-(5'-Phosphoribosyl)-5-formamido-4-imidazolecarboxamide (R04560, EC 2.1.2.3). Catalysed by phosphoribosylaminoimidazolecarboxamide formyltransferase / IMP cyclohydrolase: purH (EAMY_0262).
Folate => Tetrahydrofolate. Tetrahydrofolate + 2 NAD+ <=> Folate + 2 NADH + 2 H+ (R00937, EC 1.5.1.3). Catalysed by dihydrofolate reductase: folA.
Folate => Tetrahydrofolate. Tetrahydrofolate + 2 NADP+ <=> Folate + 2 NADPH + 2 H+ (R00940, EC 1.5.1.3). Catalysed by dihydrofolate reductase: folA.
Folate <=> Dihydrofolate. Dihydrofolate + NAD+ <=> Folate + NADH + H+ (R02235, EC 1.5.1.3). Catalysed by dihydrofolate reductase: folA.
Folate <=> Dihydrofolate. Dihydrofolate + NADP+ <=> Folate + NADPH + H+ (R02236, EC 1.5.1.3). Catalysed by dihydrofolate reductase: folA.

[Modules complete in this genome]
Betaine biosynthesis, choline => betaine (M00555)
Glycine cleavage system (M00621)
